A KEGG organism pathway
Organism: Rickettsia amblyommatis GAT-30V (Prokaryotes > Bacteria > Alphaproteobacteria > Rickettsia) (part 3 of 3)
Derived from the reference map by orthology, which does not show that the pathway is active here.

Further reactions
- Malonyl-[acyl-carrier protein] + Hexadecanoyl-[acp] <=> 3-Oxostearoyl-[acp]. Hexadecanoyl-[acp] + Malonyl-[acyl-carrier protein] <=> 3-Oxostearoyl-[acp] + Acyl-carrier protein + CO2 (R07762, EC 2.3.1.179). Catalysed by 3-oxoacyl-[acyl-carrier-protein] synthase II: MCE_07510.
- 3-Oxostearoyl-[acp] <=> (3R)-3-Hydroxyoctadecanoyl-[acyl-carrier protein]. 3-Oxostearoyl-[acp] + NADPH + H+ <=> (3R)-3-Hydroxyoctadecanoyl-[acyl-carrier protein] + NADP+ (R07763, EC 1.1.1.100). Catalysed by 3-oxoacyl-[acyl-carrier protein] reductase: fabG.
- (3R)-3-Hydroxyoctadecanoyl-[acyl-carrier protein] <=> (2E)-Octadecenoyl-[acp]. (3R)-3-Hydroxyoctadecanoyl-[acyl-carrier protein] <=> (2E)-Octadecenoyl-[acp] + H2O (R07764, EC 2.3.1.-, 4.2.1.-). Catalysed by 3-hydroxyacyl-[acyl-carrier-protein] dehydratase: fabZ.
- (2E)-Octadecenoyl-[acp] <=> Octadecanoyl-[acyl-carrier protein]. (2E)-Octadecenoyl-[acp] + NADH + H+ <=> Octadecanoyl-[acyl-carrier protein] + NAD+ (R07765, EC 1.3.1.9). Catalysed by enoyl-[acyl-carrier protein] reductase I: MCE_03330.
- CoA <=> Acyl-carrier protein. CoA + Apo-[acyl-carrier protein] <=> Adenosine 3',5'-bisphosphate + Acyl-carrier protein (R01625, EC 2.7.8.7). Catalysed by holo-[acyl-carrier protein] synthase: acpS (MCE_04735).
- Acetoacetyl-CoA <=> Acetoacetate. Succinyl-CoA + Acetoacetate <=> Succinate + Acetoacetyl-CoA (R00410, EC 2.8.3.5). Catalysed by 3-oxoacid CoA-transferase subunit A: MCE_06060; 3-oxoacid CoA-transferase subunit B: MCE_06065.
- (S)-3-Hydroxybutanoyl-CoA <=> (R)-3-Hydroxybutanoyl-CoA (R03276, EC 5.1.2.3). Catalysed by 3-hydroxyacyl-CoA dehydrogenase / enoyl-CoA hydratase / 3-hydroxybutyryl-CoA epimerase: MCE_04950.
- 2-Oxoglutarate <=> L-Glutamate. L-Glutamate + NAD+ + H2O <=> 2-Oxoglutarate + Ammonia + NADH + H+ (R00243, EC 1.4.1.2). Catalysed by glutamate dehydrogenase: MCE_07460.
- (4R)-4-Hydroxy-2-oxoglutarate <=> L-erythro-4-Hydroxyglutamate. L-erythro-4-Hydroxyglutamate + 2-Oxoglutarate <=> (4R)-4-Hydroxy-2-oxoglutarate + L-Glutamate (R05052, EC 2.6.1.1). Catalysed by aspartate aminotransferase: MCE_01270.
- alpha-D-Ribose 1,2-cyclic phosphate 5-phosphate <=> D-Ribose 1,5-bisphosphate. alpha-D-Ribose 1,2-cyclic phosphate 5-phosphate + H2O <=> D-Ribose 1,5-bisphosphate (R10205, EC 3.1.4.55). Catalysed by phosphoribosyl 1,2-cyclic phosphate phosphodiesterase: MCE_00325.
- Pyruvate <=> Acetyl-CoA. Pyruvate + CoA + NAD+ <=> Acetyl-CoA + CO2 + NADH + H+ (R00209, EC 1.2.1.104). Catalysed by pyruvate dehydrogenase E1 component subunit alpha: MCE_02435; pyruvate dehydrogenase E1 component subunit beta: MCE_02440; dihydrolipoyl dehydrogenase: MCE_05475, MCE_07795; pyruvate dehydrogenase E2 component (dihydrolipoyllysine-residue acetyltransferase): MCE_04445.
- L-Cysteate <=> 3-Sulfopyruvate. L-Cysteate + 2-Oxoglutarate <=> 3-Sulfopyruvate + L-Glutamate (R02433, EC 2.6.1.1). Catalysed by aspartate aminotransferase: MCE_01270.
- D-Alanine <=> D-Alanyl-D-alanine. ATP + 2 D-Alanine <=> ADP + Orthophosphate + D-Alanyl-D-alanine (R01150, EC 6.3.2.4). Catalysed by D-alanine-D-alanine ligase: ddl (MCE_02370).
- 3-Sulfinylpyruvate <=> 3-Sulfino-L-alanine. 3-Sulfino-L-alanine + 2-Oxoglutarate <=> 3-Sulfinylpyruvate + L-Glutamate (R02619, EC 2.6.1.1). Catalysed by aspartate aminotransferase: MCE_01270.
- L-Cysteine + [Enzyme]-cysteine <=> [Enzyme]-S-sulfanylcysteine. [Enzyme]-cysteine + L-Cysteine <=> [Enzyme]-S-sulfanylcysteine + L-Alanine (R07460, EC 2.8.1.7). Catalysed by cysteine desulfurase: MCE_05275.
- Mercaptopyruvate <=> L-Cysteine. L-Cysteine + 2-Oxoglutarate <=> Mercaptopyruvate + Glutamate (R00896, EC 2.6.1.1). Catalysed by aspartate aminotransferase: MCE_01270.
- 2-Oxoglutarate <=> Succinyl-CoA. 2-Oxoglutarate + CoA + NAD+ <=> Succinyl-CoA + CO2 + NADH + H+ (R08549, EC 1.2.1.105). Catalysed by 2-oxoglutarate dehydrogenase E1 component: sucA; dihydrolipoyl dehydrogenase: MCE_05475, MCE_07795; 2-oxoglutarate dehydrogenase E2 component (dihydrolipoamide succinyltransferase): MCE_01835.
- 2-Methylprop-2-enoyl-CoA <=> (S)-3-Hydroxyisobutyryl-CoA. 2-Methylprop-2-enoyl-CoA + H2O <=> (S)-3-Hydroxyisobutyryl-CoA (R04224, EC 4.2.1.17). Catalysed by 3-hydroxyacyl-CoA dehydrogenase / enoyl-CoA hydratase / 3-hydroxybutyryl-CoA epimerase: MCE_04950.
- Phosphatidylcholine <=> Phosphatidate. Phosphatidylcholine + H2O <=> Phosphatidate + Choline (R01310, EC 3.1.4.4). Catalysed by phospholipase D: MCE_04560.
- Mandelonitrile <=> Prunasin. Prunasin + H2O <=> Mandelonitrile + D-Glucose (R02558, EC 3.2.1.21). Catalysed by beta-glucosidase: MCE_07020.
- Prunasin <=> Amygdalin. Prunasin + D-Glucose <=> Amygdalin + H2O (R02985, EC 3.2.1.21). Catalysed by beta-glucosidase: MCE_07020.
- Quercetin <=> Isoquercitrin. Isoquercitrin + H2O <=> Quercetin + beta-D-Glucose (R13065, EC 3.2.1.21). Catalysed by beta-glucosidase: MCE_07020.
- Itaconate <=> Itaconyl-CoA. ATP + Itaconate + CoA <=> ADP + Orthophosphate + Itaconyl-CoA (R02404, EC 6.2.1.5). Catalysed by succinyl-CoA synthetase alpha subunit: MCE_03875; succinyl-CoA synthetase beta subunit: sucC.
- Guanosine 3'-diphosphate 5'-triphosphate <=> Guanosine 3',5'-bis(diphosphate). Guanosine 3'-diphosphate 5'-triphosphate + H2O <=> Guanosine 3',5'-bis(diphosphate) + Orthophosphate (R03409, EC 3.6.1.11, 3.6.1.40). Catalysed by exopolyphosphatase / guanosine-5'-triphosphate,3'-diphosphate pyrophosphatase: MCE_02770.
- dGTP <=> Deoxyguanosine. dGTP + H2O <=> Deoxyguanosine + Triphosphate (R01856, EC 3.1.5.1). Catalysed by dGTPase: MCE_01125.
- Dihydrofolate <=> Folate. Dihydrofolate + NAD+ <=> Folate + NADH + H+ (R02235, EC 1.5.1.3). Catalysed by dihydrofolate reductase: MCE_00745.
- Folate <=> Tetrahydrofolate. Tetrahydrofolate + 2 NAD+ <=> Folate + 2 NADH + 2 H+ (R00937, EC 1.5.1.3). Catalysed by dihydrofolate reductase: MCE_00745.
- Folinic acid <=> 5,10-Methenyltetrahydrofolate. ATP + Folinic acid + H+ <=> ADP + Orthophosphate + 5,10-Methenyltetrahydrofolate (R02301, EC 6.3.3.2). Catalysed by 5-formyltetrahydrofolate cyclo-ligase: MCE_05470.
- Tetrahydrofolate <=> 10-Formyltetrahydrofolate. L-Methionyl-tRNA + 10-Formyltetrahydrofolate <=> Tetrahydrofolate + N-Formylmethionyl-tRNA (R03940, EC 2.1.2.9). Catalysed by methionyl-tRNA formyltransferase: fmt (MCE_02080).
- Folate <=> Tetrahydrofolate. Tetrahydrofolate + 2 NADP+ <=> Folate + 2 NADPH + 2 H+ (R00940, EC 1.5.1.3). Catalysed by dihydrofolate reductase: MCE_00745.
- Dihydrofolate <=> Folate. Dihydrofolate + NADP+ <=> Folate + NADPH + H+ (R02236, EC 1.5.1.3). Catalysed by dihydrofolate reductase: MCE_00745.
- Adenosine <=> Adenine. Adenosine + Orthophosphate <=> Adenine + alpha-D-Ribose 1-phosphate (R01561, EC 2.4.2.1). Catalysed by purine-nucleoside/S-methyl-5'-thioadenosine phosphorylase / adenosine deaminase: MCE_04270.
- dADP <=> dAMP. ATP + dAMP <=> ADP + dADP (R01547, EC 2.7.4.3). Catalysed by adenylate kinase: adk.
- Dimethylallyl diphosphate <=> tRNA containing 6-isopentenyladenosine. Dimethylallyl diphosphate + tRNA adenine <=> Diphosphate + tRNA containing 6-isopentenyladenosine (R01122, EC 2.5.1.75). Catalysed by tRNA dimethylallyltransferase: miaA (MCE_04200).
- CTP <=> CMP. CTP + H2O <=> CMP + Diphosphate (R00515, EC 3.6.1.-). Catalysed by nucleoside triphosphate pyrophosphatase: MCE_07950.
- CDP <=> CMP. ATP + CMP <=> ADP + CDP (R00512, EC 2.7.4.25). Catalysed by CMP/dCMP kinase: cmk (MCE_05800).
- dCTP <=> dUTP. dCTP + H2O <=> dUTP + Ammonia (R02325, EC 3.5.4.13). Catalysed by dCTP deaminase: dcd (MCE_01375).
- dUDP <=> dUMP. ATP + dUMP <=> ADP + dUDP (R02098, EC 2.7.4.9). Catalysed by dTMP kinase: tmk.
- L-Serine <=> 5,10-Methylenetetrahydromethanopterin. L-Serine + 5,6,7,8-Tetrahydromethanopterin <=> 5,10-Methylenetetrahydromethanopterin + Glycine + H2O (R09099, EC 2.1.2.1). Catalysed by glycine hydroxymethyltransferase: glyA.
- Uroporphyrinogen I <=> Coproporphyrinogen I. Uroporphyrinogen I <=> Coproporphyrinogen I + 4 CO2 (R04972, EC 4.1.1.37). Catalysed by uroporphyrinogen decarboxylase: hemE.
- Heme <=> Heme O. Heme + H2O + trans,trans-Farnesyl diphosphate <=> Heme O + Diphosphate (R07411, EC 2.5.1.141). Catalysed by heme o synthase: MCE_03190.
- Heme O <=> Heme A. Heme O + H2O + 2 Acceptor <=> Heme A + 2 Reduced acceptor (R07412, EC 1.17.99.9). Catalysed by heme a synthase: MCE_02415.
- UMP <=> UTP. UTP + H2O <=> UMP + Diphosphate (R00662, EC 3.6.1.-). Catalysed by nucleoside triphosphate pyrophosphatase: MCE_07950.
- Thiamin diphosphate <=> Thiamin triphosphate. Thiamin diphosphate + ADP <=> Thiamin triphosphate + AMP (R11319, EC 2.7.4.3). Catalysed by adenylate kinase: adk.
- Inositol 1-phosphate <=> myo-Inositol. Inositol 1-phosphate + H2O <=> myo-Inositol + Orthophosphate (R01185, EC 3.1.3.25). Catalysed by myo-inositol-1(or 4)-monophosphatase: MCE_02300.
- 2-Polyprenyl-6-methoxyphenol <=> 2-Polyprenyl-6-methoxy-1,4-benzoquinone. 2-Polyprenyl-6-methoxyphenol + Oxygen <=> 2-Polyprenyl-6-methoxy-1,4-benzoquinone + H2O (R08773, EC 1.14.13.-). Catalysed by 2-octaprenyl-6-methoxyphenol hydroxylase: MCE_04920.
- 2-Polyprenyl-6-methoxy-1,4-benzoquinone <=> 2-Polyprenyl-3-methyl-6-methoxy-1,4-benzoquinone. 2-Polyprenyl-6-methoxy-1,4-benzoquinone + S-Adenosyl-L-methionine <=> 2-Polyprenyl-3-methyl-6-methoxy-1,4-benzoquinone + S-Adenosyl-L-homocysteine (R08774). Catalysed by demethylmenaquinone methyltransferase / 2-methoxy-6-polyprenyl-1,4-benzoquinol methylase: ubiE.
- 2-Polyprenyl-3-methyl-6-methoxy-1,4-benzoquinone <=> 2-Polyprenyl-3-methyl-5-hydroxy-6-methoxy-1,4-benzoquinone. 2-Polyprenyl-3-methyl-6-methoxy-1,4-benzoquinone + Reduced acceptor + Oxygen <=> 2-Polyprenyl-3-methyl-5-hydroxy-6-methoxy-1,4-benzoquinone + Acceptor + H2O (R08775, EC 1.14.13.-). Catalysed by 3-demethoxyubiquinol 3-hydroxylase: MCE_01895.
- Links Ubiquinol and Ubiquinone. 2 Ubiquinol + Oxygen + 4 H+ <=> 2 Ubiquinone + 2 H2O + 4 H+ (R11325, EC 7.1.1.7). Catalysed by cytochrome bd ubiquinol oxidase subunit I: MCE_02125; cytochrome bd ubiquinol oxidase subunit II: MCE_02130.
- meso-2,6-Diaminoheptanedioate <=> UDP-N-acetylmuramoyl-L-alanyl-gamma-D-glutamyl-meso-2,6-diaminopimelate. ATP + UDP-N-acetylmuramoyl-L-alanyl-D-glutamate + meso-2,6-Diaminoheptanedioate <=> ADP + Orthophosphate + UDP-N-acetylmuramoyl-L-alanyl-gamma-D-glutamyl-meso-2,6-diaminopimelate (R02788, EC 6.3.2.13). Catalysed by UDP-N-acetylmuramoyl-L-alanyl-D-glutamate--2,6-diaminopimelate ligase: murE (MCE_06085).
- UDP-N-acetylmuramoyl-L-alanyl-gamma-D-glutamyl-meso-2,6-diaminopimelate <=> UDP-N-acetylmuramoyl-L-alanyl-D-glutamyl-6-carboxy-L-lysyl-D-alanyl-D-alanine. ATP + UDP-N-acetylmuramoyl-L-alanyl-gamma-D-glutamyl-meso-2,6-diaminopimelate + D-Alanyl-D-alanine <=> ADP + Orthophosphate + UDP-N-acetylmuramoyl-L-alanyl-D-glutamyl-6-carboxy-L-lysyl-D-alanyl-D-alanine (R04617, EC 6.3.2.10). Catalysed by UDP-N-acetylmuramoyl-tripeptide--D-alanyl-D-alanine ligase: MCE_06080.
- UDP-N-acetylmuramoyl-L-alanyl-D-glutamyl-6-carboxy-L-lysyl-D-alanyl-D-alanine <=> Undecaprenyl-diphospho-N-acetylmuramoyl-L-alanyl-D-glutamyl-meso-2,6-diaminopimeloyl-D-alanyl-D-alanine. UDP-N-acetylmuramoyl-L-alanyl-D-glutamyl-6-carboxy-L-lysyl-D-alanyl-D-alanine + di-trans,poly-cis-Undecaprenyl phosphate <=> UMP + Undecaprenyl-diphospho-N-acetylmuramoyl-L-alanyl-D-glutamyl-meso-2,6-diaminopimeloyl-D-alanyl-D-alanine (R05630, EC 2.7.8.13). Catalysed by phospho-N-acetylmuramoyl-pentapeptide-transferase: mraY (MCE_06075).
- Undecaprenyl-diphospho-N-acetylmuramoyl-L-alanyl-D-glutamyl-meso-2,6-diaminopimeloyl-D-alanyl-D-alanine <=> Undecaprenyl-diphospho-N-acetylmuramoyl-(N-acetylglucosamine)-L-alanyl-D-glutamyl-meso-2,6-diaminopimeloyl-D-alanyl-D-alanine. Undecaprenyl-diphospho-N-acetylmuramoyl-L-alanyl-D-glutamyl-meso-2,6-diaminopimeloyl-D-alanyl-D-alanine + UDP-N-acetyl-alpha-D-glucosamine <=> Undecaprenyl-diphospho-N-acetylmuramoyl-(N-acetylglucosamine)-L-alanyl-D-glutamyl-meso-2,6-diaminopimeloyl-D-alanyl-D-alanine + UDP (R05032, EC 2.4.1.227). Catalysed by UDP-N-acetylglucosamine--N-acetylmuramyl-(pentapeptide) pyrophosphoryl-undecaprenol N-acetylglucosamine transferase: murG (MCE_03715).
- Cellobiose <=> D-Glucose. Cellobiose + H2O <=> 2 D-Glucose (R00306, EC 3.2.1.21). Catalysed by beta-glucosidase: MCE_07020.
- Cellodextrin <=> Cellobiose. Cellodextrin + (n-2) H2O <=> (n-2) D-Glucose + Cellobiose (R02887, EC 3.2.1.21). Catalysed by beta-glucosidase: MCE_07020.
- beta-D-Glucoside <=> D-Glucose. beta-D-Glucoside + H2O <=> D-Glucose + ROH (R03527, EC 3.2.1.21). Catalysed by beta-glucosidase: MCE_07020.
- NAD+ <=> NADP+. ATP + NAD+ <=> ADP + NADP+ (R00104, EC 2.7.1.23). Catalysed by NAD+ kinase: ppnK (MCE_03970).
- NAD+ <=> NADP+. NADPH + NAD+ + H+ <=> NADP+ + NADH + H+ (R13176, EC 7.1.1.1). Catalysed by proton-translocating NAD(P)+ transhydrogenase subunit beta: MCE_01350.
- dGDP <=> dGMP. ATP + dGMP <=> ADP + dGDP (R02090, EC 2.7.4.8). Catalysed by guanylate kinase: gmk.
- dCDP <=> dCMP. ATP + dCMP <=> ADP + dCDP (R01665, EC 2.7.4.25). Catalysed by CMP/dCMP kinase: cmk.
- L-Alanine <=> D-Alanine (R00401, EC 5.1.1.1). Catalysed by alanine racemase: alr (MCE_01235).
- dTTP <=> dTMP. dTTP + H2O <=> dTMP + Diphosphate (R11323, EC 3.6.1.-). Catalysed by nucleoside triphosphate pyrophosphatase: MCE_07950.
- 3-Hydroxypimeloyl-CoA <=> 3-Oxopimeloyl-CoA. 3-Hydroxypimeloyl-CoA + NAD+ <=> 3-Oxopimeloyl-CoA + NADH + H+ (R05305, EC 1.1.1.35). Catalysed by 3-hydroxyacyl-CoA dehydrogenase / enoyl-CoA hydratase / 3-hydroxybutyryl-CoA epimerase: MCE_04950.
- Biotin <=> Biotinyl-5'-AMP. ATP + Biotin <=> Diphosphate + Biotinyl-5'-AMP (R01074, EC 6.3.4.15). Catalysed by BirA family transcriptional regulator, biotin operon repressor / biotin---[acetyl-CoA-carboxylase] ligase: MCE_04340.
- Biotinyl-5'-AMP <=> Holo-[carboxylase]. Biotinyl-5'-AMP + Apo-[carboxylase] <=> AMP + Holo-[carboxylase] (R05145, EC 6.3.4.15). Catalysed by BirA family transcriptional regulator, biotin operon repressor / biotin---[acetyl-CoA-carboxylase] ligase: MCE_04340.
- 4a-Hydroxytetrahydrobiopterin <=> Dihydrobiopterin. 4a-Hydroxytetrahydrobiopterin <=> Dihydrobiopterin + H2O (R04734, EC 4.2.1.96). Catalysed by 4a-hydroxytetrahydrobiopterin dehydratase: MCE_02270.
- Tetrahydrobiopterin <=> 7,8-Dihydrobiopterin. Tetrahydrobiopterin + NADP+ <=> 7,8-Dihydrobiopterin + NADPH + H+ (R11765, EC 1.5.1.3). Catalysed by dihydrofolate reductase: MCE_00745.
- Naringenin <=> Naringenin 7-O-beta-D-glucoside. Naringenin 7-O-beta-D-glucoside + H2O <=> Naringenin + beta-D-Glucose (R13081, EC 3.2.1.21). Catalysed by beta-glucosidase: MCE_07020.
- (S)-4-Hydroxymandelonitrile <=> Dhurrin. Dhurrin + H2O <=> (S)-4-Hydroxymandelonitrile + beta-D-Glucose (R10035, EC 3.2.1.21). Catalysed by beta-glucosidase: MCE_07020.
- Reduced FMN <=> Prenylated FMNH2. Dimethylallyl phosphate + Reduced FMN <=> Prenylated FMNH2 + Orthophosphate (R11225, EC 2.5.1.129). Catalysed by flavin prenyltransferase: MCE_05165.
- myo-Inositol 4-phosphate <=> myo-Inositol. myo-Inositol 4-phosphate + H2O <=> myo-Inositol + Orthophosphate (R01186, EC 3.1.3.25). Catalysed by myo-inositol-1(or 4)-monophosphatase: MCE_02300.
- 3'-Phosphoadenylyl sulfate <=> Adenylyl sulfate. 3'-Phosphoadenylyl sulfate + H2O <=> Adenylyl sulfate + Orthophosphate (R00508, EC 3.1.3.7). Catalysed by 3'(2'), 5'-bisphosphate nucleotidase: MCE_02805.
- sn-Glycerol 3-phosphate <=> Glycerone phosphate. sn-Glycerol 3-phosphate + NAD+ <=> Glycerone phosphate + NADH + H+ (R00842, EC 1.1.1.94). Catalysed by glycerol-3-phosphate dehydrogenase (NAD(P)+): gpsA (MCE_03980).
- sn-Glycerol 3-phosphate <=> Glycerone phosphate. sn-Glycerol 3-phosphate + NADP+ <=> Glycerone phosphate + NADPH + H+ (R00844, EC 1.1.1.94). Catalysed by glycerol-3-phosphate dehydrogenase (NAD(P)+): gpsA.
- Phosphatidylethanolamine <=> Phosphatidate. Phosphatidylethanolamine + H2O <=> Ethanolamine + Phosphatidate (R02051, EC 3.1.4.4). Catalysed by phospholipase D: MCE_04560.
- CDP-diacylglycerol <=> Phosphatidylglycerophosphate. CDP-diacylglycerol + sn-Glycerol 3-phosphate <=> CMP + Phosphatidylglycerophosphate (R01801, EC 2.7.8.5). Catalysed by CDP-diacylglycerol---glycerol-3-phosphate 3-phosphatidyltransferase: MCE_01020.
- Phosphatidylglycerophosphate <=> Phosphatidylglycerol. Phosphatidylglycerophosphate + H2O <=> Phosphatidylglycerol + Orthophosphate (R02029, EC 3.1.3.27). Catalysed by phosphatidylglycerophosphatase A: MCE_07385.
- Cys-Gly <=> Glycine + L-Cysteine. Cys-Gly + H2O <=> L-Cysteine + Glycine (R00899, EC 3.4.11.1). Catalysed by leucyl aminopeptidase: MCE_01560.
- R-S-Cysteinylglycine <=> S-Substituted L-cysteine. R-S-Cysteinylglycine + H2O <=> S-Substituted L-cysteine + Glycine (R04951, EC 3.4.11.1). Catalysed by leucyl aminopeptidase: MCE_01560.
- ITP <=> IDP. ATP + IDP <=> ADP + ITP (R00722, EC 2.7.4.6). Catalysed by nucleoside-diphosphate kinase: ndk.
- Acyl-[acyl-carrier protein] <=> trans-2,3-Dehydroacyl-[acyl-carrier protein]. Acyl-[acyl-carrier protein] + NADP+ <=> trans-2,3-Dehydroacyl-[acyl-carrier protein] + NADPH + H+ (R01404, EC 1.3.1.10). Catalysed by enoyl-[acyl-carrier protein] reductase I: MCE_03330.
- 3-Oxoacyl-[acyl-carrier protein] <=> (3R)-3-Hydroxyacyl-[acyl-carrier protein]. (3R)-3-Hydroxyacyl-[acyl-carrier protein] + NADP+ <=> 3-Oxoacyl-[acyl-carrier protein] + NADPH + H+ (R02767, EC 1.1.1.100). Catalysed by 3-oxoacyl-[acyl-carrier protein] reductase: fabG.
- (3R)-3-Hydroxyacyl-[acyl-carrier protein] <=> trans-2,3-Dehydroacyl-[acyl-carrier protein]. (3R)-3-Hydroxyacyl-[acyl-carrier protein] <=> trans-2,3-Dehydroacyl-[acyl-carrier protein] + H2O (R10208, EC 4.2.1.59). Catalysed by 3-hydroxyacyl-[acyl-carrier-protein] dehydratase: fabZ.
- UDP-N-acetylmuramoyl-L-alanine <=> UDP-N-acetylmuramoyl-L-alanyl-D-glutamate. ATP + UDP-N-acetylmuramoyl-L-alanine + D-Glutamate <=> ADP + Orthophosphate + UDP-N-acetylmuramoyl-L-alanyl-D-glutamate (R02783, EC 6.3.2.9). Catalysed by UDP-N-acetylmuramoylalanine--D-glutamate ligase: murD (MCE_03705).
- UDP-N-acetylmuramoyl-L-alanyl-gamma-D-glutamyl-L-lysine <=> UDPMurNAc(oyl-L-Ala-D-gamma-Glu-L-Lys-D-Ala-D-Ala). ATP + UDP-N-acetylmuramoyl-L-alanyl-gamma-D-glutamyl-L-lysine + D-Alanyl-D-alanine <=> ADP + Orthophosphate + UDPMurNAc(oyl-L-Ala-D-gamma-Glu-L-Lys-D-Ala-D-Ala) (R04573, EC 6.3.2.10). Catalysed by UDP-N-acetylmuramoyl-tripeptide--D-alanyl-D-alanine ligase: MCE_06080.
- UDPMurNAc(oyl-L-Ala-D-gamma-Glu-L-Lys-D-Ala-D-Ala) <=> MurAc(oyl-L-Ala-D-gamma-Glu-L-Lys-D-Ala-D-Ala)-diphospho-undecaprenol. UDPMurNAc(oyl-L-Ala-D-gamma-Glu-L-Lys-D-Ala-D-Ala) + di-trans,poly-cis-Undecaprenyl phosphate <=> UMP + MurAc(oyl-L-Ala-D-gamma-Glu-L-Lys-D-Ala-D-Ala)-diphospho-undecaprenol (R05629, EC 2.7.8.13). Catalysed by phospho-N-acetylmuramoyl-pentapeptide-transferase: mraY.
- MurAc(oyl-L-Ala-D-gamma-Glu-L-Lys-D-Ala-D-Ala)-diphospho-undecaprenol <=> Undecaprenyl-diphospho-N-acetylmuramoyl-(N-acetylglucosamine)-L-alanyl-gamma-D-glutamyl-L-lysyl-D-alanyl-D-alanine. MurAc(oyl-L-Ala-D-gamma-Glu-L-Lys-D-Ala-D-Ala)-diphospho-undecaprenol + UDP-N-acetyl-alpha-D-glucosamine <=> Undecaprenyl-diphospho-N-acetylmuramoyl-(N-acetylglucosamine)-L-alanyl-gamma-D-glutamyl-L-lysyl-D-alanyl-D-alanine + UDP (R05662, EC 2.4.1.227). Catalysed by UDP-N-acetylglucosamine--N-acetylmuramyl-(pentapeptide) pyrophosphoryl-undecaprenol N-acetylglucosamine transferase: murG.
- UDP-N-acetylmuramoyl-L-alanine <=> UDP-N-acetylmuramate. ATP + UDP-N-acetylmuramate + L-Alanine <=> ADP + Orthophosphate + UDP-N-acetylmuramoyl-L-alanine (R03193, EC 6.3.2.8). Catalysed by UDP-N-acetylmuramate--alanine ligase: murC (MCE_02360).
- D-Allose 6-phosphate <=> D-Allulose 6-phosphate (R09030, EC 5.3.1.6). Catalysed by ribose 5-phosphate isomerase B: MCE_02815.
- Glutaminyl-tRNA <=> L-Glutamyl-tRNA(Gln). Glutaminyl-tRNA + L-Glutamate + Orthophosphate + ADP <=> L-Glutamyl-tRNA(Gln) + L-Glutamine + ATP + H2O (R03905, EC 6.3.5.7). Catalysed by aspartyl-tRNA(Asn)/glutamyl-tRNA(Gln) amidotransferase subunit A: gatA (MCE_01610); aspartyl-tRNA(Asn)/glutamyl-tRNA(Gln) amidotransferase subunit B: gatB (MCE_01605); aspartyl-tRNA(Asn)/glutamyl-tRNA(Gln) amidotransferase subunit C: gatC (MCE_01615).
- 3-Hydroxyisovaleryl-CoA <=> 3-Methylcrotonyl-CoA. 3-Hydroxyisovaleryl-CoA <=> 3-Methylcrotonyl-CoA + H2O (R04137, EC 4.2.1.17). Catalysed by 3-hydroxyacyl-CoA dehydrogenase / enoyl-CoA hydratase / 3-hydroxybutyryl-CoA epimerase: MCE_04950.
- (2S,3S)-3-Hydroxy-2-methylbutanoyl-CoA <=> 2-Methylacetoacetyl-CoA. (2S,3S)-3-Hydroxy-2-methylbutanoyl-CoA + NAD+ <=> 2-Methylacetoacetyl-CoA + NADH + H+ (R04203, EC 1.1.1.35). Catalysed by 3-hydroxyacyl-CoA dehydrogenase / enoyl-CoA hydratase / 3-hydroxybutyryl-CoA epimerase: MCE_04950.
- (2S,3S)-3-Hydroxy-2-methylbutanoyl-CoA <=> 2-Methylbut-2-enoyl-CoA. (2S,3S)-3-Hydroxy-2-methylbutanoyl-CoA <=> 2-Methylbut-2-enoyl-CoA + H2O (R04204, EC 4.2.1.17). Catalysed by 3-hydroxyacyl-CoA dehydrogenase / enoyl-CoA hydratase / 3-hydroxybutyryl-CoA epimerase: MCE_04950.
- O-1-Alk-1-enyl-2-acyl-sn-glycero-3-phosphoethanolamine <=> 2-Acyl-1-(1-alkenyl)-sn-glycero-3-phosphate. O-1-Alk-1-enyl-2-acyl-sn-glycero-3-phosphoethanolamine + H2O <=> 2-Acyl-1-(1-alkenyl)-sn-glycero-3-phosphate + Ethanolamine (R07385, EC 3.1.4.4). Catalysed by phospholipase D: MCE_04560.
- L-Selenomethionine <=> Selenomethionyl-tRNA(Met). ATP + L-Selenomethionine + tRNA(Met) <=> AMP + Diphosphate + Selenomethionyl-tRNA(Met) (R04773, EC 6.1.1.10). Catalysed by methionyl-tRNA synthetase: MCE_06825.
- Linamarin <=> Acetone cyanohydrin. Linamarin + H2O <=> Acetone cyanohydrin + beta-D-Glucose (R10040, EC 3.2.1.21). Catalysed by beta-glucosidase: MCE_07020.
- (S)-2-Aminobutanoate <=> 2-Oxobutanoate. (S)-2-Aminobutanoate + 2-Oxoglutarate <=> 2-Oxobutanoate + L-Glutamate (R10991, EC 2.6.1.42). Catalysed by branched-chain amino acid aminotransferase: MCE_03855.
- H. pylori KDO2-lipid IVA <=> Stearoyl-KDO2-lipid IVA. Octadecanoyl-[acyl-carrier protein] + H. pylori KDO2-lipid IVA <=> Stearoyl-KDO2-lipid IVA + Acyl-carrier protein (R12193, EC 2.3.1.-). Catalysed by Kdo2-lipid IVA lauroyltransferase/acyltransferase: MCE_07050.
- Daidzin <=> Daidzein. Daidzin + H2O <=> Daidzein + beta-D-Glucose (R13051, EC 3.2.1.21). Catalysed by beta-glucosidase: MCE_07020.
- Acyl-[acyl-carrier protein] + Malonyl-[acyl-carrier protein] <=> 3-Oxoacyl-[acyl-carrier protein] + CO2 + Acyl-carrier protein (R02768, EC 2.3.1.179). Catalysed by 3-oxoacyl-[acyl-carrier-protein] synthase II: MCE_07510.

Other genes on the map
- MCE_02485: ubiquinol-cytochrome c reductase iron-sulfur subunit [K00411; EC 7.1.1.8]
- MCE_02490: ubiquinol-cytochrome c reductase cytochrome b subunit [K00412]
- MCE_02500: ubiquinol-cytochrome c reductase cytochrome c1 subunit [K00413]
- MCE_00955: stearoyl-CoA desaturase (Delta-9 desaturase) [K00507; EC 1.14.19.1]
- MCE_00790: F-type H+-transporting ATPase subunit a [K02108]
- MCE_00800: F0F1 ATP synthase subunit B' [K02109]
- MCE_00805: F0F1 ATP synthase subunit B [K02109]
- MCE_00795: F-type H+-transporting ATPase subunit c [K02110]
- MCE_07785: F-type H+/Na+-transporting ATPase subunit alpha [K02111; EC 7.1.2.2, 7.2.2.1]
- MCE_07775: F-type H+/Na+-transporting ATPase subunit beta [K02112; EC 7.1.2.2, 7.2.2.1]
- MCE_07790: F-type H+-transporting ATPase subunit delta [K02113]
- atpC (MCE_07770): F-type H+-transporting ATPase subunit epsilon [K02114]
- MCE_07780: F-type H+-transporting ATPase subunit gamma [K02115]
- MCE_02845: cytochrome c oxidase assembly protein subunit 11 [K02258]
- MCE_03675: cytochrome c oxidase subunit I [K02274; EC 7.1.1.9]
- MCE_03685: cytochrome c oxidase subunit II [K02275; EC 7.1.1.9]
- MCE_01905: cytochrome c oxidase subunit III [K02276; EC 7.1.1.9]
- MCE_04885: cell division protein FtsI (penicillin-binding protein 3) [K03587; EC 3.4.16.4]
- MCE_07825: penicillin-binding protein 1A [K05366; EC 2.4.99.28, 3.4.16.4]
- MCE_01935: penicillin-binding protein 1C [K05367; EC 2.4.99.28]
- MCE_04895: penicillin-binding protein 2 [K05515; EC 3.4.16.4]
- MCE_03590: serine-type D-Ala-D-Ala carboxypeptidase (penicillin-binding protein 5/6) [K07258; EC 3.4.16.4]
- MCE_02390: cytochrome c [K08738]

This pathway is Metabolic pathways - Rickettsia amblyommatis GAT-30V.
KEGG pathway ram01100

Modules complete in this genome
- Deoxyribonucleotide biosynthesis, ADP/GDP/CDP/UDP => dATP/dGTP/dCTP/dUTP (M00053)
- NADH:quinone oxidoreductase, prokaryotes (M00144)
- Succinate dehydrogenase, prokaryotes (M00149)
- Citrate cycle, first carbon oxidation, oxaloacetate => 2-oxoglutarate (M00010)
- Citrate cycle, second carbon oxidation, 2-oxoglutarate => oxaloacetate (M00011)
- PRPP biosynthesis, ribose-5P => PRPP (M00005)
- Citrate cycle (TCA cycle, Krebs cycle) (M00009)
- Cytochrome bc1 complex respiratory unit (M00151)
- Cytochrome c oxidase, prokaryotes (M00155)
- F-type ATPase, prokaryotes and chloroplasts (M00157)
- Fatty acid biosynthesis, elongation (M00083)
- Pyruvate oxidation, pyruvate => acetyl-CoA (M00307)
- Phosphatidylethanolamine (PE) biosynthesis, PA => PS => PE (M00093)
- CAM (Crassulacean acid metabolism), light (M00169)
- Lipoic acid biosynthesis, plants and bacteria, octanoyl-ACP => dihydrolipoyl-E2/H (M00881)
- Pyrimidine deoxyribonucleotide biosynthesis, UDP => dTTP (M00938)
- PreQ1 biosynthesis, GTP => 7-Aminomethyl-7-deazaguanine (M00988)
